One subsystem of AGORA2 Enterococcus faecalis E1Sol, a genome-scale metabolic model of Enterococcus faecalis E1Sol, version 2.01: 11 reactions and 13 genes.

1. geranylgeranyltranstransferase, EC 2.5.1.81
   2-trans,6-trans,10-trans-geranylgeranyl diphosphate(3-) + Isopentenyl diphosphate → all-trans-Pentaprenyl diphosphate + Diphosphate  (cytosol)
   Genes: (EFJG_RS06535 or EFJG_RS15945) or EFJG_RS06540

2. trans-pentaprenyltranstransferase, EC 2.5.1.90
   Isopentenyl diphosphate + all-trans-Pentaprenyl diphosphate → all-trans-Hexaprenyl diphosphate + Diphosphate  (cytosol)
   Genes: (EFJG_RS06535 or EFJG_RS15945) or EFJG_RS06540

3. trans-hexaprenyltranstransferase, EC 2.5.1.30
   all-trans-Hexaprenyl diphosphate + Isopentenyl diphosphate → all-trans-Heptaprenyl diphosphate + Diphosphate  (cytosol)
   Genes: EFJG_RS06540 and (EFJG_RS15945 or EFJG_RS06535)

4. all-trans-Heptaprenyltransferase, EC 2.5.1.90
   all-trans-Heptaprenyl diphosphate + Isopentenyl diphosphate → all-trans-Octaprenyl diphosphate + Diphosphate  (cytosol)

5. dimethylallyl-diphosphate:leachianone-G 2-dimethylallyltransferase
   Dimethylallyl diphosphate + Leachianone G ⇌ Diphosphate + Sophoraflavanone G  (cytosol)
   Genes: EFJG_RS15730

6. 2-C-methyl-D-erythritol 4-phosphate cytidylyltransferase, EC 2.7.7.60
   2-C-methyl-D-erythritol 4-phosphate + CTP + proton → 4-(cytidine 5-diphospho)-2-C-methyl-D-erythritol + Diphosphate  (cytosol)
   Genes: WP_002374463.1 or WP_002374461.1 or EFJG_RS15665

7. 4-(cytidine 5-diphospho)-2-C-methyl-D-erythritol kinase, EC 2.7.1.148
   4-(cytidine 5-diphospho)-2-C-methyl-D-erythritol + ATP → 2-phospho-4-(cytidine 5-diphospho)-2-C-methyl-D-erythritol + ADP + proton  (cytosol)
   Genes: EFJG_RS11985

8. 2-C-methyl-D-erythritol 2,4-cyclodiphosphate synthase, EC 4.6.1.12
   2-phospho-4-(cytidine 5-diphospho)-2-C-methyl-D-erythritol → 2-C-methyl-D-erythritol 2,4-cyclodiphosphate + CMP  (cytosol)
   Genes: EFJG_RS11940 or WP_002367570.1

9. dimethylallyl-diphosphate:naringenin 8-dimethylallyltransferase
   Dimethylallyl diphosphate + Naringenin ⇌ Flavaprenin + Diphosphate  (cytosol)
   Genes: WP_002372607.1 or EFJG_RS06570

10. S-prenyl-L-cysteine:oxygen oxidoreductase
   Water + O2 + Prenyl-L-cysteine → L-cysteine + Hydrogen peroxide + Prenal  (cytosol)
   Genes: WP_002357448.1

11. prenyl transferase, EC 2.5.1.30
   Farnesyl diphosphate + 4 Isopentenyl diphosphate → all-trans-Heptaprenyl diphosphate + 4 Diphosphate  (cytosol)

Genes: EFJG_RS11985, EFJG_RS06535, EFJG_RS15945, EFJG_RS06540, EFJG_RS15730, EFJG_RS11940, WP_002367570.1, WP_002374463.1, WP_002374461.1, EFJG_RS15665, WP_002372607.1, EFJG_RS06570, WP_002357448.1

Subsystem: Terpenoid backbone biosynthesis